Pathway: Biosynthesis of amino acids - Pseudomonas aeruginosa UCBPP-PA14
KEGG pathway pau01230
Organism: Pseudomonas aeruginosa UCBPP-PA14 (Prokaryotes > Bacteria > other Gammaproteobacteria > Pseudomonas)
Genes are placed on KEGG's reference pathway by orthology. The organism may not use every step.
Class: Pathway map

This map presents a modular architecture of the biosynthesis pathways of twenty amino acids, which may be viewed as consisting of the core part and its extensions. The core part is the KEGG module for conversion of three-carbon compounds from glyceraldehyde-3P to pyruvate, together with the pathways around serine and glycine. This KEGG module is the most conserved one in the KEGG MODULE database and is found in almost all the completely sequenced genomes. The extensions are the pathways containing the reaction modules RM001, RM033, RM032, and RM002 for biosynthesis of branched-chain amino acids (left) and basic amino acids (bottom), and the pathways for biosynthesis of histidine and aromatic amino acids (top right). It is interesting to note that the so-called essential amino acids that cannot be synthesized in human and other organisms generally appear in these extensions. Furthermore, the bottom extension of basic amino acids appears to be most divergent containing multiple pathways for lysine biosynthesis and multiple gene sets for arginine biosynthesis.

Valine/isoleucine biosynthesis, pyruvate => valine / 2-oxobutanoate => isoleucine (module M00019, complete in this genome):
1. Pyruvate => (S)-2-Acetolactate. (S)-2-Acetolactate + CO2 <=> 2 Pyruvate (R00226, EC 2.2.1.6). Catalysed by acetolactate synthase I/II/III large subunit: PA14_09820, ilvG (PA14_38200), ilvG (PA14_46120), ilvI (PA14_62160); acetolactate synthase I/III small subunit: ilvH (PA14_62150).
2. (S)-2-Acetolactate <=> 3-Hydroxy-3-methyl-2-oxobutanoic acid (R05071, EC 1.1.1.86). Catalysed by ketol-acid reductoisomerase: ilvC (PA14_62130).
3. 3-Hydroxy-3-methyl-2-oxobutanoic acid => (R)-2,3-Dihydroxy-3-methylbutanoate. (R)-2,3-Dihydroxy-3-methylbutanoate + NADP+ <=> 3-Hydroxy-3-methyl-2-oxobutanoic acid + NADPH + H+ (R04440, EC 1.1.1.86). Catalysed by ketol-acid reductoisomerase: ilvC.
* Alternative to steps 2-3: (S)-2-Acetolactate => (R)-2,3-Dihydroxy-3-methylbutanoate. (R)-2,3-Dihydroxy-3-methylbutanoate + NADP+ <=> (S)-2-Acetolactate + NADPH + H+ (R04439, EC 1.1.1.86). Catalysed by ketol-acid reductoisomerase: ilvC.
4. (R)-2,3-Dihydroxy-3-methylbutanoate => 3-Methyl-2-oxobutanoic acid. (R)-2,3-Dihydroxy-3-methylbutanoate <=> 3-Methyl-2-oxobutanoic acid + H2O (R04441, EC 4.2.1.9). Catalysed by dihydroxy-acid dehydratase: ilvD (PA14_04630).
5. 3-Methyl-2-oxobutanoic acid <=> L-Valine. L-Valine + 2-Oxoglutarate <=> 3-Methyl-2-oxobutanoic acid + L-Glutamate (R01214, EC 2.6.1.42). Catalysed by branched-chain amino acid aminotransferase: ilvE (PA14_66260).
6. New starting compound: 2-Oxobutanoate => (S)-2-Aceto-2-hydroxybutanoate. Pyruvate + 2-Oxobutanoate <=> (S)-2-Aceto-2-hydroxybutanoate + CO2 (R08648, EC 2.2.1.6). Catalysed by acetolactate synthase I/II/III large subunit: PA14_09820, ilvG, ilvI; acetolactate synthase I/III small subunit: ilvH.
7. (S)-2-Aceto-2-hydroxybutanoate <=> (R)-3-Hydroxy-3-methyl-2-oxopentanoate (R05069, EC 1.1.1.86). Catalysed by ketol-acid reductoisomerase: ilvC.
8. (R)-3-Hydroxy-3-methyl-2-oxopentanoate => (R)-2,3-Dihydroxy-3-methylpentanoate. (R)-2,3-Dihydroxy-3-methylpentanoate + NADP+ <=> (R)-3-Hydroxy-3-methyl-2-oxopentanoate + NADPH + H+ (R05068, EC 1.1.1.86). Catalysed by ketol-acid reductoisomerase: ilvC.
9. (R)-2,3-Dihydroxy-3-methylpentanoate => (S)-3-Methyl-2-oxopentanoic acid. (R)-2,3-Dihydroxy-3-methylpentanoate <=> (S)-3-Methyl-2-oxopentanoic acid + H2O (R05070, EC 4.2.1.9). Catalysed by dihydroxy-acid dehydratase: ilvD.
10. (S)-3-Methyl-2-oxopentanoic acid <=> L-Isoleucine. L-Isoleucine + 2-Oxoglutarate <=> (S)-3-Methyl-2-oxopentanoic acid + L-Glutamate (R02199, EC 2.6.1.42). Catalysed by branched-chain amino acid aminotransferase: ilvE.

Lysine biosynthesis, succinyl-DAP pathway, aspartate => lysine (module M00016, complete in this genome):
1. L-Aspartate => 4-Phospho-L-aspartate. ATP + L-Aspartate <=> ADP + 4-Phospho-L-aspartate (R00480, EC 2.7.2.4). Catalysed by aspartate kinase: lysC (PA14_52580).
2. 4-Phospho-L-aspartate => L-Aspartate 4-semialdehyde. L-Aspartate 4-semialdehyde + Orthophosphate + NADP+ <=> 4-Phospho-L-aspartate + NADPH + H+ (R02291, EC 1.2.1.11). Catalysed by aspartate-semialdehyde dehydrogenase: asd (PA14_23800).
3. L-Aspartate 4-semialdehyde => (2S,4S)-4-Hydroxy-2,3,4,5-tetrahydrodipicolinate. L-Aspartate 4-semialdehyde + Pyruvate <=> (2S,4S)-4-Hydroxy-2,3,4,5-tetrahydrodipicolinate + H2O (R10147, EC 4.3.3.7). Catalysed by 4-hydroxy-tetrahydrodipicolinate synthase: PA14_02730, dapA (PA14_09730), dapA (PA14_51270).
4. (2S,4S)-4-Hydroxy-2,3,4,5-tetrahydrodipicolinate => 2,3,4,5-Tetrahydrodipicolinate. 2,3,4,5-Tetrahydrodipicolinate + NAD+ + H2O <=> (2S,4S)-4-Hydroxy-2,3,4,5-tetrahydrodipicolinate + NADH + H+ (R04198, EC 1.17.1.8). Catalysed by 4-hydroxy-tetrahydrodipicolinate reductase: dapB (PA14_62940). Alternatively: 2,3,4,5-Tetrahydrodipicolinate + NADP+ + H2O <=> (2S,4S)-4-Hydroxy-2,3,4,5-tetrahydrodipicolinate + NADPH + H+ (R04199, EC 1.17.1.8). Catalysed by 4-hydroxy-tetrahydrodipicolinate reductase: dapB.
5. 2,3,4,5-Tetrahydrodipicolinate => N-Succinyl-2-L-amino-6-oxoheptanedioate. Succinyl-CoA + 2,3,4,5-Tetrahydrodipicolinate + H2O <=> CoA + N-Succinyl-2-L-amino-6-oxoheptanedioate (R04365, EC 2.3.1.117). Catalysed by 2,3,4,5-tetrahydropyridine-2,6-dicarboxylate N-succinyltransferase: dapD (PA14_16950).
6. N-Succinyl-2-L-amino-6-oxoheptanedioate => N-Succinyl-LL-2,6-diaminoheptanedioate. N-Succinyl-LL-2,6-diaminoheptanedioate + 2-Oxoglutarate <=> N-Succinyl-2-L-amino-6-oxoheptanedioate + L-Glutamate (R04475, EC 2.6.1.17). Catalysed by acetylornithine/N-succinyldiaminopimelate aminotransferase: argD (PA14_06920); N-succinyldiaminopimelate aminotransferase: dapC (PA14_17030).
7. N-Succinyl-LL-2,6-diaminoheptanedioate => LL-2,6-Diaminoheptanedioate. N-Succinyl-LL-2,6-diaminoheptanedioate + H2O <=> Succinate + LL-2,6-Diaminoheptanedioate (R02734, EC 3.5.1.18). Catalysed by succinyl-diaminopimelate desuccinylase: dapE (PA14_49380).
8. LL-2,6-Diaminoheptanedioate <=> meso-2,6-Diaminoheptanedioate (R02735, EC 5.1.1.7). Catalysed by diaminopimelate epimerase: dapF (PA14_69690).
9. meso-2,6-Diaminoheptanedioate => L-Lysine. meso-2,6-Diaminoheptanedioate <=> L-Lysine + CO2 (R00451, EC 4.1.1.20). Catalysed by diaminopimelate decarboxylase: lysA (PA14_69670).

Histidine biosynthesis, PRPP => histidine (module M00026, complete in this genome):
1. 5-Phospho-alpha-D-ribose 1-diphosphate => 1-(5-Phospho-D-ribosyl)-ATP. 1-(5-Phospho-D-ribosyl)-ATP + Diphosphate <=> ATP + 5-Phospho-alpha-D-ribose 1-diphosphate (R01071, EC 2.4.2.17). Catalysed by ATP phosphoribosyltransferase: hisG (PA14_57800); ATP phosphoribosyltransferase regulatory subunit: hisX (PA14_65250).
2. 1-(5-Phospho-D-ribosyl)-ATP => Phosphoribosyl-AMP. 1-(5-Phospho-D-ribosyl)-ATP + H2O <=> Phosphoribosyl-AMP + Diphosphate (R04035, EC 3.6.1.31). Catalysed by phosphoribosyl-ATP pyrophosphohydrolase: hisE (PA14_66950).
3. Phosphoribosyl-AMP => 5-(5-Phospho-D-ribosylaminoformimino)-1-(5-phosphoribosyl)-imidazole-4-carboxamide. Phosphoribosyl-AMP + H2O <=> 5-(5-Phospho-D-ribosylaminoformimino)-1-(5-phosphoribosyl)-imidazole-4-carboxamide (R04037, EC 3.5.4.19). Catalysed by phosphoribosyl-AMP cyclohydrolase: hisI (PA14_66940).
4. 5-(5-Phospho-D-ribosylaminoformimino)-1-(5-phosphoribosyl)-imidazole-4-carboxamide <=> N-(5'-Phospho-D-1'-ribulosylformimino)-5-amino-1-(5''-phospho-D-ribosyl)-4-imidazolecarboxamide (R04640, EC 5.3.1.16). Catalysed by phosphoribosylformimino-5-aminoimidazole carboxamide ribotide isomerase: hisA (PA14_67890).
5. N-(5'-Phospho-D-1'-ribulosylformimino)-5-amino-1-(5''-phospho-D-ribosyl)-4-imidazolecarboxamide => D-erythro-1-(Imidazol-4-yl)glycerol 3-phosphate. N-(5'-Phospho-D-1'-ribulosylformimino)-5-amino-1-(5''-phospho-D-ribosyl)-4-imidazolecarboxamide + L-Glutamine <=> D-erythro-1-(Imidazol-4-yl)glycerol 3-phosphate + 1-(5'-Phosphoribosyl)-5-amino-4-imidazolecarboxamide + L-Glutamate (R04558, EC 4.3.2.10). Catalysed by imidazole glycerol-phosphate synthase subunit HisF: hisF1 (PA14_67880); imidazole glycerol-phosphate synthase subunit HisH: hisH1 (PA14_67920).
6. D-erythro-1-(Imidazol-4-yl)glycerol 3-phosphate => 3-(Imidazol-4-yl)-2-oxopropyl phosphate. D-erythro-1-(Imidazol-4-yl)glycerol 3-phosphate <=> 3-(Imidazol-4-yl)-2-oxopropyl phosphate + H2O (R03457, EC 4.2.1.19). Catalysed by imidazoleglycerol-phosphate dehydratase: hisB (PA14_67930).
7. 3-(Imidazol-4-yl)-2-oxopropyl phosphate => L-Histidinol phosphate. L-Histidinol phosphate + 2-Oxoglutarate <=> 3-(Imidazol-4-yl)-2-oxopropyl phosphate + L-Glutamate (R03243, EC 2.6.1.9). Catalysed by histidinol-phosphate aminotransferase: hisC2 (PA14_23290), hisC (PA14_31820), hisC1 (PA14_57770).
8. L-Histidinol phosphate => L-Histidinol. L-Histidinol phosphate + H2O <=> L-Histidinol + Orthophosphate (R03013, EC 3.1.3.15). Catalysed by histidinol-phosphatase (PHP family): PA14_03330.
9. L-Histidinol => L-Histidinal. L-Histidinol + NAD+ <=> L-Histidinal + NADH + H+ (R03012, EC 1.1.1.23). Catalysed by histidinol dehydrogenase: hisD (PA14_57780).
10. L-Histidinal => L-Histidine. L-Histidinal + H2O + NAD+ <=> L-Histidine + NADH + H+ (R01163, EC 1.1.1.23). Catalysed by histidinol dehydrogenase: hisD.

Shikimate pathway, phosphoenolpyruvate + erythrose-4P => chorismate (module M00022, complete in this genome):
1. Phosphoenolpyruvate + D-Erythrose 4-phosphate => 2-Dehydro-3-deoxy-D-arabino-heptonate 7-phosphate. Phosphoenolpyruvate + D-Erythrose 4-phosphate + H2O <=> 2-Dehydro-3-deoxy-D-arabino-heptonate 7-phosphate + Orthophosphate (R01826, EC 2.5.1.54). Catalysed by 3-deoxy-7-phosphoheptulonate synthase: phzC1 (PA14_09460), aroF (PA14_25980), dhs (PA14_27330), phzC2 (PA14_39945), aroF-1 (PA14_41920).
2. 2-Dehydro-3-deoxy-D-arabino-heptonate 7-phosphate => 3-Dehydroquinate. 2-Dehydro-3-deoxy-D-arabino-heptonate 7-phosphate <=> 3-Dehydroquinate + Orthophosphate (R03083, EC 4.2.3.4). Catalysed by 3-dehydroquinate synthase: aroB (PA14_66600).
3. 3-Dehydroquinate => 3-Dehydroshikimate. 3-Dehydroquinate <=> 3-Dehydroshikimate + H2O (R03084, EC 4.2.1.10). Catalysed by 3-dehydroquinate dehydratase II: aroQ2 (PA14_03030), aroQ1 (PA14_64090).
4. 3-Dehydroshikimate => Shikimate. Shikimate + NADP+ <=> 3-Dehydroshikimate + NADPH + H+ (R02413, EC 1.1.1.25). Catalysed by shikimate dehydrogenase: aroE (PA14_00290).
5. Shikimate => Shikimate 3-phosphate. ATP + Shikimate <=> ADP + Shikimate 3-phosphate (R02412, EC 2.7.1.71). Catalysed by shikimate kinase: aroK (PA14_66610).
6. Shikimate 3-phosphate => 5-O-(1-Carboxyvinyl)-3-phosphoshikimate. Phosphoenolpyruvate + Shikimate 3-phosphate <=> Orthophosphate + 5-O-(1-Carboxyvinyl)-3-phosphoshikimate (R03460, EC 2.5.1.19). Catalysed by cyclohexadieny/prephenate dehydrogenase / 3-phosphoshikimate 1-carboxyvinyltransferase: PA14_23310.
7. 5-O-(1-Carboxyvinyl)-3-phosphoshikimate => Chorismate. 5-O-(1-Carboxyvinyl)-3-phosphoshikimate <=> Chorismate + Orthophosphate (R01714, EC 4.2.3.5). Catalysed by chorismate synthase: aroC (PA14_42760).

Tryptophan biosynthesis, chorismate => tryptophan (module M00023, complete in this genome):
1. Chorismate => Anthranilate. Chorismate + Ammonia <=> Anthranilate + Pyruvate + H2O (R00985, EC 4.1.3.27). Catalysed by anthranilate synthase component I: trpE (PA14_07940), phnA (PA14_51360); anthranilate synthase component II: trpG (PA14_08340), phnB (PA14_51350). Alternatively: Chorismate + L-Glutamine <=> Anthranilate + Pyruvate + L-Glutamate (R00986, EC 4.1.3.27). Catalysed by anthranilate synthase component I: trpE, phnA; anthranilate synthase component II: trpG, phnB.
2. Anthranilate => N-(5-Phospho-D-ribosyl)anthranilate. N-(5-Phospho-D-ribosyl)anthranilate + Diphosphate <=> Anthranilate + 5-Phospho-alpha-D-ribose 1-diphosphate (R01073, EC 2.4.2.18). Catalysed by anthranilate phosphoribosyltransferase: trpD (PA14_08350).
3. N-(5-Phospho-D-ribosyl)anthranilate <=> 1-(2-Carboxyphenylamino)-1-deoxy-D-ribulose 5-phosphate (R03509, EC 5.3.1.24). Catalysed by phosphoribosylanthranilate isomerase: trpF (PA14_23850).
4. 1-(2-Carboxyphenylamino)-1-deoxy-D-ribulose 5-phosphate => Indoleglycerol phosphate. 1-(2-Carboxyphenylamino)-1-deoxy-D-ribulose 5-phosphate <=> Indoleglycerol phosphate + CO2 + H2O (R03508, EC 4.1.1.48). Catalysed by indole-3-glycerol phosphate synthase: trpC (PA14_08360).
5. Indoleglycerol phosphate => L-Tryptophan. L-Serine + Indoleglycerol phosphate <=> L-Tryptophan + D-Glyceraldehyde 3-phosphate + H2O (R02722, EC 4.2.1.20). Catalysed by tryptophan synthase alpha chain: trpA (PA14_00440); tryptophan synthase beta chain: trpB (PA14_00450).

Ornithine biosynthesis, glutamate => ornithine (module M00028, complete in this genome):
1. L-Glutamate => N-Acetyl-L-glutamate. Acetyl-CoA + L-Glutamate <=> CoA + N-Acetyl-L-glutamate (R00259, EC 2.3.1.1). Catalysed by glutamate N-acetyltransferase / amino-acid N-acetyltransferase: argJ (PA14_57210); amino-acid N-acetyltransferase: argA (PA14_68740); N-acetylglutamate synthase: PA14_58830.
2. N-Acetyl-L-glutamate => N-Acetyl-L-glutamate 5-phosphate. ATP + N-Acetyl-L-glutamate <=> ADP + N-Acetyl-L-glutamate 5-phosphate (R02649, EC 2.7.2.8). Catalysed by acetylglutamate kinase: argB (PA14_70280).
3. N-Acetyl-L-glutamate 5-phosphate => N-Acetyl-L-glutamate 5-semialdehyde. N-Acetyl-L-glutamate 5-semialdehyde + Orthophosphate + NADP+ <=> N-Acetyl-L-glutamate 5-phosphate + NADPH + H+ (R03443, EC 1.2.1.38). Catalysed by N-acetyl-gamma-glutamyl-phosphate reductase: argC (PA14_08480).
4. N-Acetyl-L-glutamate 5-semialdehyde => N-Acetylornithine. N-Acetylornithine + 2-Oxoglutarate <=> N-Acetyl-L-glutamate 5-semialdehyde + L-Glutamate (R02283, EC 2.6.1.11). Catalysed by acetylornithine/N-succinyldiaminopimelate aminotransferase: argD.
5. N-Acetylornithine => L-Ornithine. N-Acetylornithine + H2O <=> Acetate + L-Ornithine (R00669, EC 3.5.1.16). Catalysed by acetylornithine deacetylase: argE (PA14_68770), PA14_71180. Alternatively: N-Acetylornithine + L-Glutamate <=> L-Ornithine + N-Acetyl-L-glutamate (R02282, EC 2.3.1.35). Catalysed by glutamate N-acetyltransferase / amino-acid N-acetyltransferase: argJ.

Glycolysis, core module involving three-carbon compounds (module M00002, complete in this genome):
1. Glycerone phosphate <=> D-Glyceraldehyde 3-phosphate. D-Glyceraldehyde 3-phosphate <=> Glycerone phosphate (R01015, EC 5.3.1.1). Catalysed by triosephosphate isomerase (TIM): tpiA (PA14_62830).
2. D-Glyceraldehyde 3-phosphate <=> 3-Phospho-D-glyceroyl phosphate. D-Glyceraldehyde 3-phosphate + Orthophosphate + NAD+ <=> 3-Phospho-D-glyceroyl phosphate + NADH + H+ (R01061, EC 1.2.1.12). Catalysed by glyceraldehyde 3-phosphate dehydrogenase (phosphorylating): gapA (PA14_22890), gapA (PA14_25250).
3. 3-Phospho-D-glyceroyl phosphate <=> 3-Phospho-D-glycerate. ATP + 3-Phospho-D-glycerate <=> ADP + 3-Phospho-D-glyceroyl phosphate (R01512, EC 2.7.2.3). Catalysed by phosphoglycerate kinase: pgk (PA14_07190).
4. 3-Phospho-D-glycerate <=> 2-Phospho-D-glycerate. 2-Phospho-D-glycerate <=> 3-Phospho-D-glycerate (R01518, EC 5.4.2.12). Catalysed by 2,3-bisphosphoglycerate-independent phosphoglycerate mutase: pgm (PA14_67770).
5. 2-Phospho-D-glycerate <=> Phosphoenolpyruvate. 2-Phospho-D-glycerate <=> Phosphoenolpyruvate + H2O (R00658, EC 4.2.1.11). Catalysed by enolase 1/2/3: eno (PA14_17320).
6. Phosphoenolpyruvate => Pyruvate. ATP + Pyruvate <=> ADP + Phosphoenolpyruvate (R00200, EC 2.7.1.40). Catalysed by pyruvate kinase: pykF (PA14_45050), pykA (PA14_56240).

Threonine biosynthesis, aspartate => homoserine => threonine (module M00018, complete in this genome):
1. L-Aspartate => 4-Phospho-L-aspartate. Reaction R00480 (lysC), as in step 1 of module M00016.
2. 4-Phospho-L-aspartate => L-Aspartate 4-semialdehyde. Reaction R02291 (asd), as in step 2 of module M00016.
3. L-Aspartate 4-semialdehyde => L-Homoserine. L-Homoserine + NAD+ <=> L-Aspartate 4-semialdehyde + NADH + H+ (R01773, EC 1.1.1.3). Catalysed by homoserine dehydrogenase: hom (PA14_16070). Alternatively: L-Homoserine + NADP+ <=> L-Aspartate 4-semialdehyde + NADPH + H+ (R01775, EC 1.1.1.3). Catalysed by homoserine dehydrogenase: hom.
4. L-Homoserine => O-Phospho-L-homoserine. ATP + L-Homoserine <=> ADP + O-Phospho-L-homoserine (R01771, EC 2.7.1.39). Catalysed by phosphoserine / homoserine phosphotransferase: thrH (PA14_41830); homoserine kinase type II: thrB (PA14_72510).
5. O-Phospho-L-homoserine => L-Threonine. O-Phospho-L-homoserine + H2O <=> L-Threonine + Orthophosphate (R01466, EC 4.2.3.1). Catalysed by threonine synthase: thrC (PA14_16090).

Pentose phosphate pathway, non-oxidative phase, fructose-6P => ribose-5P (module M00007, complete in this genome):
1. D-Fructose 6-phosphate + D-Glyceraldehyde 3-phosphate <=> D-Erythrose 4-phosphate + D-Xylulose 5-phosphate (R01067, EC 2.2.1.1). Catalysed by transketolase: tktA (PA14_07130).
2. D-Erythrose 4-phosphate + D-Fructose 6-phosphate <=> Sedoheptulose 7-phosphate + D-Glyceraldehyde 3-phosphate. Sedoheptulose 7-phosphate + D-Glyceraldehyde 3-phosphate <=> D-Erythrose 4-phosphate + D-Fructose 6-phosphate (R08575, EC 2.2.1.2). Catalysed by transaldolase: tal (PA14_27960).
3. Sedoheptulose 7-phosphate + D-Glyceraldehyde 3-phosphate <=> D-Ribose 5-phosphate + D-Xylulose 5-phosphate (R01641, EC 2.2.1.1). Catalysed by transketolase: tktA.
4. D-Xylulose 5-phosphate <=> D-Ribulose 5-phosphate. D-Ribulose 5-phosphate <=> D-Xylulose 5-phosphate (R01529, EC 5.1.3.1). Catalysed by ribulose-phosphate 3-epimerase: rpe (PA14_07910).
5. D-Ribulose 5-phosphate <=> D-Ribose 5-phosphate. D-Ribose 5-phosphate <=> D-Ribulose 5-phosphate (R01056, EC 5.3.1.6). Catalysed by ribose 5-phosphate isomerase A: rpiA (PA14_04310).

Serine biosynthesis, glycerate-3P => serine (module M00020, complete in this genome):
1. 3-Phospho-D-glycerate <=> 3-Phosphonooxypyruvate. 3-Phospho-D-glycerate + NAD+ <=> 3-Phosphonooxypyruvate + NADH + H+ (R01513, EC 1.1.1.95). Catalysed by D-3-phosphoglycerate dehydrogenase / 2-oxoglutarate reductase: serA (PA14_04110).
2. 3-Phosphonooxypyruvate <=> O-Phospho-L-serine. O-Phospho-L-serine + 2-Oxoglutarate <=> 3-Phosphonooxypyruvate + L-Glutamate (R04173, EC 2.6.1.52). Catalysed by phosphoserine aminotransferase: serC (PA14_23270).
3. O-Phospho-L-serine => L-Serine. O-Phospho-L-serine + H2O <=> L-Serine + Orthophosphate (R00582, EC 3.1.3.3). Catalysed by phosphoserine phosphatase: serB (PA14_65560); phosphoserine / homoserine phosphotransferase: thrH.

Phenylalanine biosynthesis, chorismate => phenylpyruvate => phenylalanine (module M00024, complete in this genome):
1. Chorismate <=> Prephenate (R01715, EC 5.4.99.5). Catalysed by chorismate mutase: PA14_68480; chorismate mutase / prephenate dehydratase: pheA (PA14_23280).
2. Prephenate => Phenylpyruvate. Prephenate <=> Phenylpyruvate + H2O + CO2 (R01373, EC 4.2.1.51, 4.2.1.91). Catalysed by cyclohexadienyl dehydratase: pheC (PA14_19140); chorismate mutase / prephenate dehydratase: pheA.
3. Phenylpyruvate => L-Phenylalanine. L-Phenylalanine + 2-Oxoglutarate <=> Phenylpyruvate + L-Glutamate (R00694, EC 2.6.1.1, 2.6.1.57, 2.6.1.9). Catalysed by aspartate aminotransferase: phhC (PA14_53010); histidinol-phosphate aminotransferase: hisC2, hisC, hisC1; aromatic-amino-acid transaminase: tyrB (PA14_23500).

Tyrosine biosynthesis, chorismate => arogenate => tyrosine (module M00040, complete in this genome):
1. Chorismate => Prephenate. Reaction R01715 (PA14_68480, pheA), as in step 1 of module M00024.
2. Prephenate => L-Arogenate. Oxaloacetate + L-Arogenate <=> L-Aspartate + Prephenate (R01731, EC 2.6.1.57). Catalysed by aromatic-amino-acid transaminase: tyrB.
3. L-Arogenate => L-Tyrosine. L-Arogenate + NAD+ <=> L-Tyrosine + CO2 + NADH + H+ (R00732, EC 1.3.1.43). Catalysed by cyclohexadieny/prephenate dehydrogenase / 3-phosphoshikimate 1-carboxyvinyltransferase: PA14_23310.

Citrate cycle, first carbon oxidation, oxaloacetate => 2-oxoglutarate (module M00010, complete in this genome):
1. Oxaloacetate + Acetyl-CoA => Citrate. Citrate + CoA <=> Acetyl-CoA + H2O + Oxaloacetate (R00351, EC 2.3.3.1, 2.3.3.5). Catalysed by citrate synthase: gltA (PA14_44070); 2-methylcitrate synthase: prpC (PA14_53950).
2. Citrate => Isocitrate. Citrate <=> cis-Aconitate + H2O (R01325, EC 4.2.1.3). Catalysed by aconitate hydratase: acnA (PA14_44290); aconitate hydratase 2 / 2-methylisocitrate dehydratase: acnB (PA14_41470). Then: Isocitrate <=> cis-Aconitate + H2O (R01900, EC 4.2.1.3). Catalysed by aconitate hydratase: acnA; aconitate hydratase 2 / 2-methylisocitrate dehydratase: acnB. Alternatively: Citrate <=> Isocitrate (R01324, EC 4.2.1.3). Catalysed by aconitate hydratase: acnA; aconitate hydratase 2 / 2-methylisocitrate dehydratase: acnB.
3. Isocitrate => 2-Oxoglutarate. Isocitrate + NADP+ <=> Oxalosuccinate + NADPH + H+ (R01899, EC 1.1.1.42). Catalysed by isocitrate dehydrogenase: idh (PA14_30180), icd (PA14_30190). Then: Oxalosuccinate <=> 2-Oxoglutarate + CO2 (R00268, EC 1.1.1.42). Catalysed by isocitrate dehydrogenase: idh, icd. Alternatively: Isocitrate + NADP+ <=> 2-Oxoglutarate + CO2 + NADPH + H+ (R00267, EC 1.1.1.42). Catalysed by isocitrate dehydrogenase: idh, icd.

Proline biosynthesis, glutamate => proline (module M00015, complete in this genome):
1. L-Glutamate => L-Glutamyl 5-phosphate. ATP + L-Glutamate <=> ADP + L-Glutamyl 5-phosphate (R00239, EC 2.7.2.11). Catalysed by glutamate 5-kinase: proB (PA14_60420).
2. L-Glutamyl 5-phosphate => L-Glutamate 5-semialdehyde. L-Glutamate 5-semialdehyde + Orthophosphate + NADP+ <=> L-Glutamyl 5-phosphate + NADPH + H+ (R03313, EC 1.2.1.41). Catalysed by glutamate-5-semialdehyde dehydrogenase: proA (PA14_12010).
3. L-Glutamate 5-semialdehyde => (S)-1-Pyrroline-5-carboxylate. L-Glutamate 5-semialdehyde <=> (S)-1-Pyrroline-5-carboxylate + H2O (R03314). Non-enzymatic.
4. (S)-1-Pyrroline-5-carboxylate => L-Proline. L-Proline + NADP+ <=> (S)-1-Pyrroline-5-carboxylate + NADPH + H+ (R01251, EC 1.5.1.2). Catalysed by pyrroline-5-carboxylate reductase: proC (PA14_05150).

Arginine biosynthesis, ornithine => arginine (module M00844, complete in this genome):
1. Carbamoyl phosphate + L-Ornithine => L-Citrulline. Carbamoyl phosphate + L-Ornithine <=> Orthophosphate + L-Citrulline (R01398, EC 2.1.3.3). Catalysed by ornithine carbamoyltransferase: argF (PA14_18610), arcB (PA14_68340).
2. L-Citrulline + L-Aspartate => N-(L-Arginino)succinate. ATP + L-Citrulline + L-Aspartate <=> AMP + Diphosphate + N-(L-Arginino)succinate (R01954, EC 6.3.4.5). Catalysed by argininosuccinate synthase: argG (PA14_18740).
3. N-(L-Arginino)succinate => L-Arginine + Fumarate. N-(L-Arginino)succinate <=> Fumarate + L-Arginine (R01086, EC 4.3.2.1). Catalysed by argininosuccinate lyase: argH (PA14_69500).

Cysteine biosynthesis, serine => cysteine (module M00021, complete in this genome):
1. L-Serine => O-Acetyl-L-serine. L-Serine + Acetyl-CoA <=> O-Acetyl-L-serine + CoA (R00586, EC 2.3.1.30). Catalysed by serine O-acetyltransferase: cysE (PA14_14700), PA14_54880.
2. O-Acetyl-L-serine + Hydrogen sulfide => L-Cysteine. O-Acetyl-L-serine + Hydrogen sulfide <=> L-Cysteine + Acetate (R00897, EC 2.5.1.47). Catalysed by cysteine synthase: cysK (PA14_29110), PA14_50660.

Cysteine biosynthesis, homocysteine + serine => cysteine (module M00338, complete in this genome):
1. L-Serine + L-Homocysteine => L-Cystathionine. L-Serine + L-Homocysteine <=> L-Cystathionine + H2O (R01290, EC 4.2.1.22). Catalysed by cystathionine beta-synthase: PA14_05220.
2. L-Cystathionine => L-Cysteine. L-Cystathionine + H2O <=> L-Cysteine + Ammonia + 2-Oxobutanoate (R01001, EC 4.4.1.1). Catalysed by cystathionine gamma-lyase: PA14_05230.

Methionine biosynthesis, aspartate => homoserine => methionine (module M00017, partly present):
1. L-Aspartate => 4-Phospho-L-aspartate. Reaction R00480 (lysC), as in step 1 of module M00016.
2. 4-Phospho-L-aspartate => L-Aspartate 4-semialdehyde. Reaction R02291 (asd), as in step 2 of module M00016.
3. L-Aspartate 4-semialdehyde => L-Homoserine. Reaction R01773 (hom), as in step 3 of module M00018. Alternatively: Reaction R01775 (hom), as in step 3 of module M00018.
4. L-Homoserine => O-Succinyl-L-homoserine. Succinyl-CoA + L-Homoserine <=> CoA + O-Succinyl-L-homoserine (R01777, EC 2.3.1.46). Catalysed by homoserine O-acetyltransferase/O-succinyltransferase: metX (PA14_05080).
5. O-Succinyl-L-homoserine => L-Cystathionine. Reaction R03260. No gene is listed for this step.
6. From the product of step 3: L-Homoserine => O-Phospho-L-homoserine. Reaction R01771 (thrH, thrB), as in step 4 of module M00018.
7. O-Phospho-L-homoserine => L-Cystathionine. Reaction R13363. No gene is listed for this step.
8. L-Cystathionine => L-Homocysteine. Reaction R01286. No gene is listed for this step.
9. L-Homocysteine => L-Methionine. 5-Methyltetrahydrofolate + L-Homocysteine <=> Tetrahydrofolate + L-Methionine (R00946, EC 2.1.1.13). Catalysed by 5-methyltetrahydrofolate--homocysteine methyltransferase: metH (PA14_40670). Alternatively: 5-Methyltetrahydropteroyltri-L-glutamate + L-Homocysteine <=> Tetrahydropteroyltri-L-glutamate + L-Methionine (R04405, EC 2.1.1.14). Catalysed by 5-methyltetrahydropteroyltriglutamate--homocysteine methyltransferase: metE (PA14_39590).

Tyrosine biosynthesis, chorismate => HPP => tyrosine (module M00025, partly present):
1. Chorismate => Prephenate. Reaction R01715 (PA14_68480, pheA), as in step 1 of module M00024.
2. Prephenate => 3-(4-Hydroxyphenyl)pyruvate. Prephenate + NAD+ <=> 3-(4-Hydroxyphenyl)pyruvate + CO2 + NADH + H+ (R01728, EC 1.3.1.12). Catalysed by cyclohexadieny/prephenate dehydrogenase / 3-phosphoshikimate 1-carboxyvinyltransferase: PA14_23310.
3. 3-(4-Hydroxyphenyl)pyruvate => L-Tyrosine. L-Tyrosine + 2-Oxoglutarate <=> 3-(4-Hydroxyphenyl)pyruvate + L-Glutamate (R00734, EC 2.6.1.1, 2.6.1.57, 2.6.1.9). Catalysed by aspartate aminotransferase: phhC; histidinol-phosphate aminotransferase: hisC2, hisC, hisC1; aromatic-amino-acid transaminase: tyrB.

Isoleucine biosynthesis, pyruvate => 2-oxobutanoate (module M00535, partly present):
1. Pyruvate => (R)-2-Methylmalate. Reaction R07399. No gene is listed for this step.
2. (R)-2-Methylmalate => 2-Methylmaleate. (R)-2-Methylmalate <=> 2-Methylmaleate + H2O (R03896, EC 4.2.1.35). Catalysed by 3-isopropylmalate/(R)-2-methylmalate dehydratase large subunit: leuC (PA14_23750); 3-isopropylmalate/(R)-2-methylmalate dehydratase small subunit: leuD (PA14_23760).
3. 2-Methylmaleate => D-erythro-3-Methylmalate. 2-Methylmaleate + H2O <=> D-erythro-3-Methylmalate (R03898, EC 4.2.1.35). Catalysed by 3-isopropylmalate/(R)-2-methylmalate dehydratase large subunit: leuC; 3-isopropylmalate/(R)-2-methylmalate dehydratase small subunit: leuD.
4. D-erythro-3-Methylmalate => 2-Oxobutanoate. 2-Oxobutanoate + CO2 + NADH + H+ <=> D-erythro-3-Methylmalate + NAD+ (R00994, EC 1.1.1.85). Catalysed by 3-isopropylmalate dehydrogenase: leuB (PA14_23790).

Further reactions:
* N-Acetyl-L-citrulline => L-Citrulline. N-Acetyl-L-citrulline + H2O <=> Acetate + L-Citrulline (R09107, EC 3.5.1.16). Catalysed by acetylornithine deacetylase: argE, PA14_71180.
* L-Threonine => 2-Oxobutanoate. L-Threonine <=> 2-Oxobutanoate + Ammonia (R00996, EC 4.3.1.19). Catalysed by threonine dehydratase: ilvA1 (PA14_04320), ilvA2 (PA14_47100), PA14_53260.
* L-Methionine => S-Adenosyl-L-methionine. Orthophosphate + Diphosphate + S-Adenosyl-L-methionine <=> ATP + L-Methionine + H2O (R00177, EC 2.5.1.6). Catalysed by S-adenosylmethionine synthetase: metK (PA14_07090).
* D-Fructose 1,6-bisphosphate <=> D-Glyceraldehyde 3-phosphate. D-Fructose 1,6-bisphosphate <=> Glycerone phosphate + D-Glyceraldehyde 3-phosphate (R01068, EC 4.1.2.13). Catalysed by fructose-bisphosphate aldolase, class II: fda (PA14_07230).
* L-Arogenate => L-Phenylalanine. L-Arogenate <=> L-Phenylalanine + H2O + CO2 (R00691, EC 4.2.1.51, 4.2.1.91). Catalysed by cyclohexadienyl dehydratase: pheC; chorismate mutase / prephenate dehydratase: pheA.
* D-Ribose 5-phosphate => 5-Phospho-alpha-D-ribose 1-diphosphate. ATP + D-Ribose 5-phosphate <=> AMP + 5-Phospho-alpha-D-ribose 1-diphosphate (R01049, EC 2.7.6.1). Catalysed by ribose-phosphate pyrophosphokinase: prs (PA14_61770).
* L-Aspartate 4-semialdehyde => L-2,4-Diaminobutanoate. L-Glutamate + L-Aspartate 4-semialdehyde <=> 2-Oxoglutarate + L-2,4-Diaminobutanoate (R06977, EC 2.6.1.76). Catalysed by diaminobutyrate-2-oxoglutarate transaminase: pvdH (PA14_33500), PA14_35890.
* Pyruvate => Oxaloacetate. ATP + Pyruvate + HCO3- <=> ADP + Orthophosphate + Oxaloacetate (R00344, EC 6.4.1.1). Catalysed by pyruvate carboxylase subunit A: accC (PA14_71740); pyruvate carboxylase subunit B: oadA (PA14_71720).
* 3-Methyl-2-oxobutanoic acid => alpha-Isopropylmalate. alpha-Isopropylmalate + CoA <=> Acetyl-CoA + 3-Methyl-2-oxobutanoic acid + H2O (R01213, EC 2.3.3.13). Catalysed by 2-isopropylmalate synthase: leuA (PA14_15030).
* alpha-Isopropylmalate => (2R,3S)-3-Isopropylmalate. (2R,3S)-3-Isopropylmalate <=> alpha-Isopropylmalate (R10170, EC 4.2.1.33). Catalysed by 3-isopropylmalate/(R)-2-methylmalate dehydratase large subunit: leuC; 3-isopropylmalate/(R)-2-methylmalate dehydratase small subunit: leuD.
* (2R,3S)-3-Isopropylmalate => 4-Methyl-2-oxopentanoate. (2R,3S)-3-Isopropylmalate + NAD+ <=> 4-Methyl-2-oxopentanoate + CO2 + NADH + H+ (R10052, EC 1.1.1.85). Catalysed by 3-isopropylmalate dehydrogenase: leuB.
* L-Aspartate <=> Oxaloacetate. L-Aspartate + 2-Oxoglutarate <=> Oxaloacetate + L-Glutamate (R00355, EC 2.6.1.1). Catalysed by aspartate aminotransferase: phhC.
* L-Aspartate => L-Asparagine. ATP + L-Aspartate + L-Glutamine + H2O <=> AMP + Diphosphate + L-Asparagine + L-Glutamate (R00578, EC 6.3.5.4). Catalysed by asparagine synthase (glutamine-hydrolysing): phzH (PA14_00640), asnB (PA14_19370), asnB (PA14_37560).
* L-Glutamate => L-Glutamine. ATP + L-Glutamate + Ammonia <=> ADP + Orthophosphate + L-Glutamine (R00253, EC 6.3.1.2). Catalysed by glutamine synthetase: PA14_03860, spuB (PA14_03880), PA14_20670, PA14_38140, PA14_44240, glnA (PA14_67600), PA14_72690, PA14_72850.
* L-Glutamine => L-Glutamate. 2 L-Glutamate + NADP+ <=> L-Glutamine + 2-Oxoglutarate + NADPH + H+ (R00114, EC 1.4.1.13). Catalysed by glutamate synthase (NADPH) large chain: gltB (PA14_66570); glutamate synthase (NADPH) small chain: gltD (PA14_66560).
* L-Threonine <=> Glycine. L-Threonine <=> Glycine + Acetaldehyde (R00751, EC 4.1.2.48). Catalysed by threonine aldolase: PA14_52610, ltaA (PA14_71440).
* Glycine <=> L-Serine. 5,10-Methylenetetrahydrofolate + Glycine + H2O <=> Tetrahydrofolate + L-Serine (R00945, EC 2.1.2.1). Catalysed by glycine hydroxymethyltransferase: glyA2 (PA14_33010), glyA (PA14_60890), glyA1 (PA14_71460).
* L-Serine => Pyruvate. L-Serine <=> Pyruvate + Ammonia (R00220, EC 4.3.1.17, 4.3.1.19). Catalysed by L-serine dehydratase: sdaA (PA14_33030), sdaB (PA14_71060); threonine dehydratase: ilvA1, ilvA2, PA14_53260.
* 2-Oxoglutarate <=> L-Glutamate. L-Alanine + 2-Oxoglutarate <=> Pyruvate + L-Glutamate (R00258, EC 2.6.1.2). Catalysed by alanine-synthesizing transaminase: yfbQ (PA14_27500).
* (S)-1-Pyrroline-5-carboxylate => L-Proline. L-Proline + NAD+ <=> (S)-1-Pyrroline-5-carboxylate + NADH + H+ (R01248, EC 1.5.1.2). Catalysed by pyrroline-5-carboxylate reductase: proC.
* O-Phospho-L-serine => L-Cysteine. O-Phospho-L-serine + Hydrogen sulfide <=> L-Cysteine + Orthophosphate (R07274, EC 2.5.1.47). Catalysed by cysteine synthase: cysK, PA14_50660.
* L-Phenylalanine => L-Tyrosine. Tetrahydrobiopterin + L-Phenylalanine + Oxygen <=> Dihydrobiopterin + L-Tyrosine + H2O (R01795, EC 1.14.16.1). Catalysed by phenylalanine-4-hydroxylase: phhA (PA14_52990).
* O-Acetyl-L-serine => S-Sulfo-L-cysteine. O-Acetyl-L-serine + Thiosulfate <=> S-Sulfo-L-cysteine + Acetate (R03132, EC 2.5.1.144). Catalysed by S-sulfo-L-cysteine synthase (O-acetyl-L-serine-dependent): cysM (PA14_52210).
* L-Histidinol => L-Histidine. L-Histidinol + 2 NAD+ + H2O <=> L-Histidine + 2 NADH + 2 H+ (R01158, EC 1.1.1.23). Catalysed by histidinol dehydrogenase: hisD.
* L-Leucine <=> 4-Methyl-2-oxopentanoate. L-Leucine + 2-Oxoglutarate <=> 4-Methyl-2-oxopentanoate + L-Glutamate (R01090, EC 2.6.1.42). Catalysed by branched-chain amino acid aminotransferase: ilvE.

Modules complete in this genome:
* Valine/isoleucine biosynthesis, pyruvate => valine / 2-oxobutanoate => isoleucine (M00019)
* Serine biosynthesis, glycerate-3P => serine (M00020)
* Cysteine biosynthesis, serine => cysteine (M00021)
* Shikimate pathway, phosphoenolpyruvate + erythrose-4P => chorismate (M00022)
* Tryptophan biosynthesis, chorismate => tryptophan (M00023)
* Phenylalanine biosynthesis, chorismate => phenylpyruvate => phenylalanine (M00024)
* Histidine biosynthesis, PRPP => histidine (M00026)
* Ornithine biosynthesis, glutamate => ornithine (M00028)
* Tyrosine biosynthesis, chorismate => arogenate => tyrosine (M00040)
* Cysteine biosynthesis, homocysteine + serine => cysteine (M00338)
* Citrate cycle, first carbon oxidation, oxaloacetate => 2-oxoglutarate (M00010)
* Glycolysis, core module involving three-carbon compounds (M00002)
* PRPP biosynthesis, ribose-5P => PRPP (M00005)
* Pentose phosphate pathway, non-oxidative phase, fructose-6P => ribose-5P (M00007)
* Proline biosynthesis, glutamate => proline (M00015)
* Lysine biosynthesis, succinyl-DAP pathway, aspartate => lysine (M00016)
* Threonine biosynthesis, aspartate => homoserine => threonine (M00018)
* Isoleucine biosynthesis, threonine => 2-oxobutanoate => isoleucine (M00570)
* Leucine biosynthesis, 2-oxoisovalerate => 2-oxoisocaproate (M00432)
* Arginine biosynthesis, ornithine => arginine (M00844)
